90245.4 (emmamglass/PATHGENN): Nicotinate and nicotinamide metabolism
Organism: Oligella urethralis
17 reactions and 21 genes.
The model file names no subsystems; reactions are grouped by the subsystem or pathway that their identifiers have in BiGG, VMH, KEGG or MetaCyc, so a group may be only a fragment of its pathway.
Identifiers like our:CEQ07_06180 are KEGG genes, often of other species, which seem to stand in for this genome's matching genes.

1. Nad(P)(+) Transhydrogenase (B-Specific), EC 1.6.1.1, 1.6.1.2, 1.6.1.3
   NAD + NADPH <=> NADH + NADP  (cytosol)
   Genes: our:CEQ07_06180 or our:CEQ07_06175

2. L-aspartate:NADP+ oxidoreductase (deaminating), EC 1.4.1.21
   NADP + L-Aspartate <=> NADPH + H+ + Iminoaspartate  (cytosol)
   Genes: our:CEQ07_10640

3. Quinolinate Synthase, EC 2.5.1.72
   Iminoaspartate + Glycerone-phosphate => 2 H2O + Phosphate + H+ + Quinolinate  (cytosol)
   Genes: saga:M5M_19155 or our:CEQ07_11470

4. L-aspartate:NAD+ oxidoreductase (deaminating), EC 1.4.1.21
   NAD + L-Aspartate <=> NADH + H+ + Iminoaspartate  (cytosol)
   Genes: our:CEQ07_10640

5. Rxnbwi-19.X, EC 2.7.1.23
   ATP + NAD <=> NADP + ADP + H+  (cytosol)
   Genes: our:CEQ07_03665

6. Methylitaconate delta2-delta3-isomerase, EC 5.3.3.6
   Methylitaconate <=> Dimethylmaleic acid  (cytosol)
   Genes: dku:Desku_3124

7. NAD diphosphatase, EC 3.6.1.22, 3.6.1.9
   H2O + NAD => AMP + 2 H+ + Nicotinamide ribonucleotide  (cytosol)
   Genes: bgl:bglu_1g22100

8. Atp:Nicotinamide-Nucleotide Adenylyltransferase, Nucleus, EC 2.7.7.1, 2.7.7.18
   Nicotinamide ribonucleotide + ATP <=> NAD + PPi  (cytosol)
   Genes: gdj:Gdia_1083 or our:CEQ07_03385

9. Nicotinamide ribonucleotide phosphohydrolase, EC 3.1.3.5
   H2O + Nicotinamide ribonucleotide <=> N-Ribosylnicotinamide + Phosphate  (cytosol)
   Genes: acel:acsn021_34180 or our:CEQ07_06770 or hip:CGSHiEE_04680 or mdv:C5Q96_06450

10. Nicotinamide-D-ribonucleotide amidohydrolase, EC 3.5.1.42
   H2O + Nicotinamide ribonucleotide <=> NH3 + Nicotinate ribonucleotide  (cytosol)
   Genes: dat:HRM2_26620 or our:CEQ07_09585

11. Atp:Nicotinamide-Nucleotide Adenylyltransferase, Nucleus, EC 2.7.7.1, 2.7.7.18
   Nicotinate ribonucleotide + ATP => Deamido-NAD + PPi  (cytosol)
   Genes: gdj:Gdia_1083 or our:CEQ07_03385

12. Nad(+) Synthase (Glutamine-Hydrolysing), EC 6.3.5.1
   H2O + ATP + L-Glutamine + Deamido-NAD => NAD + PPi + AMP + L-Glutamate + 2 H+  (cytosol)
   Genes: lhk:LHK_01269 or our:CEQ07_07290

13. Deamino-NAD+ nucleotidohydrolase, EC 3.6.1.22, 3.6.1.9
   H2O + Deamido-NAD <=> AMP + 2 H+ + Nicotinate ribonucleotide  (cytosol)
   Genes: bgl:bglu_1g22100

14. Nicotinate D-ribonucleotide phosphohydrolase, EC 3.1.3.5
   H2O + Nicotinate ribonucleotide => Nicotinate D-ribonucleoside + Phosphate  (cytosol)
   Genes: acel:acsn021_34180 or our:CEQ07_06770 or hip:CGSHiEE_04680 or mdv:C5Q96_06450

15. Nicotinate Phosphoribosyltransferase, EC 2.4.2.11
   PPi + Nicotinate ribonucleotide <=> PRPP + Niacin  (cytosol)
   Genes: aaxa:NCTC10138_01451 or our:CEQ07_08060

16. Nicotinamidase, EC 3.5.1.19, 3.5.1.4
   Nicotinamide + H2O <=> NH3 + Niacin  (cytosol)
   Genes: tep:TepRe1_1603

17. Nicotinamide D-Ribonucleotide Phosphoribohydrolase, EC 3.2.2.14
   H2O + Nicotinamide ribonucleotide <=> H+ + Nicotinamide + alpha-D-Ribose 5-phosphate  (cytosol)